AGORA2 Enterococcus faecalis ATCC 29212: Biotin metabolism
Organism: Enterococcus faecalis ATCC 29212
3 reactions and 7 genes.

- Biotin amide + H2O ⇌ Biotin + Ammonium in the cytosol. Biotin-amide amidohydrolase, encoded by BQ6123_RS08825 or BQ6123_RS11545.
- Holocarboxylase (biotin covalent bound to Lys residue of apoC) + ATP + Bicarbonate → ADP + Carboxybiotin-carboxyl-carrier protein + H+ + phosphate in the cytosol. biotin-carboxyl-carrier-protein:carbon-dioxide ligase (ADP-forming), encoded by (unknown gene and BQ6123_RS13150 and BQ6123_RS13445 and BQ6123_RS13435) or (WP_033625011.1 or WP_075578689.1).
- Biocytin + H2O → Biotin + L-lysine in the cytosol. Biotinidase (Biotin) (EC 3.5.1.12), encoded by BQ6123_RS11545 or BQ6123_RS08825. MetaNetX MNXR96331.